lysinedegradationII in an organism or community that the file does not name
Subsystem of PlantCoreMetabolism v1.3.0 (Toepfer-Lab/Metabolic_Plasticity_C4), a genome-scale metabolic model of an organism or community that the file does not name. It holds 3 reactions.

reaction | equation | compartment | EC | gene rule | PMID
ALLYSINE_DEHYDROG_RXN_c: ALLYSINE-DEHYDROG-RXN:NIL | H2O + Allysine + NAD → 2 H+ + NADH + CPD-468 | cytoplasm | 1.2.1.31 | - | -
2_AMINOADIPATE_AMINOTRANSFERASE_RXN_c: 2-AMINOADIPATE-AMINOTRANSFERASE-RXN:2-aminoadipate aminotransferase | 2-KETOGLUTARATE + CPD-468 → L-Glutamate + 2K-ADIPATE | cytoplasm | 2.6.1.39 | - | -
2_KETO_ADIPATE_DEHYDROG_RXN_m: 2-KETO-ADIPATE-DEHYDROG-RXN:NIL | CO-A + 2K-ADIPATE + NAD → CARBON-DIOXIDE + GLUTARYL-COA + NADH | mitochondrion | - | - | -